# Two-component system - Cellulomonas sp. NTE-D12
KEGG pathway celn02020
Organism: Cellulomonas sp. NTE-D12 (Prokaryotes > Bacteria > Actinomycetota > Cellulomonas)
Derived from the reference map by orthology, which does not show that the pathway is active here.
Only part of this genome's gene assignments is listed here.
Class: Environmental Information Processing > Signal transduction

Interactions and regulation (reference wiring, genes placed by orthology):
Potassium cation activates CELD12_24530 [kdpD].
CELD12_24670 [vanRAc] induces expression of vanX and CELD12_24680 [vanY]/CELD12_29190 [vanY].

Genes:
cydB (CELD12_22450): cytochrome bd ubiquinol oxidase subunit II [K00426; EC 7.1.1.7]
kdpA (CELD12_24500): potassium-transporting ATPase potassium-binding subunit [K01546]
kdpB (CELD12_24510): potassium-transporting ATPase ATP-binding subunit [K01547; EC 7.2.2.6]
kdpC (CELD12_24520): potassium-transporting ATPase KdpC subunit [K01548]
CELD12_14090: type I glutamate--ammonia ligase [K01915; EC 6.3.1.2]
whiG (CELD12_21260): RNA polymerase sigma factor FliA [K02405]
fliA (CELD12_29350): RNA polymerase sigma factor FliA [K02405]
motA (CELD12_29170): chemotaxis protein MotA [K02556]
cheB2 (CELD12_28990): two-component system, chemotaxis family, protein-glutamate methylesterase/glutaminase [K03412; EC 3.1.1.61, 3.5.1.44]
glnB_1 (CELD12_21430): nitrogen regulatory protein P-II 1 [K04751]
glnB_2 (CELD12_24170): nitrogen regulatory protein P-II 1 [K04751]
CELD12_24680: hypothetical protein [K07260; EC 3.4.17.14]
CELD12_29190: hypothetical protein [K07260; EC 3.4.17.14]
CELD12_24530: sensor histidine kinase [K07646; EC 2.7.13.3]
vanX (CELD12_24650): zinc D-Ala-D-Ala dipeptidase [K08641; EC 3.4.13.22]
CELD12_15520: hypothetical protein [K12511]
CELD12_24670: DNA-binding response regulator [K18352]
ptpA (CELD12_32620): low molecular weight protein-tyrosine phosphatase [K25307; EC 3.1.3.48]
